iPN730_A (itsamit/Lachancea-kluyveri): Pantothenate and CoA biosynthesis
Organism: an organism or community that the file does not name
4 reactions and 4 genes.
The model file names no subsystems; reactions are grouped by the subsystem or pathway that their identifiers have in BiGG, VMH, KEGG or MetaCyc, so a group may be only a fragment of its pathway.

1. pantothenate kinase (rxn12510_c0), EC 2.7.1.33
   PAN + ATP => 4_phosphopantothenate + ADP + H plus  (cytosol)
   Genes: G_PCCGCIGL_01618

2. 2 dehydropantoate 2 reductase (rxn01790_c0), EC 1.1.1.169
   NADPH + 2_Dehydropantoate + H plus => Pantoate + NADP  (cytosol)
   Genes: G_PCCGCIGL_06062

3. 2 dehydropantoate 2 reductase mitochondrial (rxn01790_m0), EC 1.1.1.169
   2_Dehydropantoate + H plus + NADPH => Pantoate + NADP  (mitochondria)
   Genes: G_PCCGCIGL_01027

4. 3 methyl 2 oxobutanoate hydroxymethyltransferase (rxn00912_c0), EC 2.1.2.11
   5 10 Methylenetetrahydrofolate + 3 Methyl 2 oxobutanoate + H2O => Tetrahydrofolate + 2_Dehydropantoate  (cytosol)
   Genes: G_PCCGCIGL_07246

Genes: G_PCCGCIGL_01618, G_PCCGCIGL_06062, G_PCCGCIGL_01027, G_PCCGCIGL_07246